One subsystem of SRR9206179.asm1 (Gibbons-Lab/2021_microbiome_course_data), a genome-scale metabolic model of an organism or community that the file does not name: 5 reactions and 3 genes.
The model file names no subsystems; reactions are grouped by the subsystem or pathway that their identifiers have in BiGG, VMH, KEGG or MetaCyc, so a group may be only a fragment of its pathway.

1. 4 amino 5 hydroxymethyl 2 methylpyrimidine synthetase
   5-amino-1-(5-phospho-D-ribosyl)imidazole + 2 H+ → 4-Amino-5-hydroxymethyl-2-methylpyrimidine + Glycolaldehyde + Phosphate  (cytosol)
   Genes: k141_61_160
   MetaNetX MNXR95632

2. Thiamin phosphatase, EC 3.1.3.2
   H2O + Thiamin monophosphate → Phosphate + Thiamin  (cytosol)
   MetaNetX MNXR138861

3. Thiamine diphosphokinase, EC 2.7.6.2
   ATP + Thiamin → AMP + H+ + Thiamine diphosphate  (cytosol)
   Genes: k141_96_12
   MetaNetX MNXR138867

4. Thiaminase, EC 3.5.99.2
   H2O + Thiamin → 4-Amino-5-hydroxymethyl-2-methylpyrimidine + 4-Methyl-5-(2-hydroxyethyl)-thiazole + H+  (cytosol)
   MetaNetX MNXR138876

5. Thiazole synthesis from xylulose
   L-Cysteine + 1-deoxy-D-xylulose + Oxidized ferredoxin + L-Tyrosine → 4-Hydroxy-benzyl alcohol + 4-Methyl-5-(2-hydroxyethyl)-thiazole + CO2 + Reduced ferredoxin + H2O + 2 H+ + Ammonium + Pyruvate  (cytosol)
   Genes: k141_61_159
   MetaNetX MNXR104863

Genes: k141_61_160, k141_61_159, k141_96_12

Subsystem: Thiamine metabolism